Cardiolipin Biosynthesis CL(18:1(9Z)/18:0/20:4(5Z,8Z,11Z,14Z)/20:5(5Z,8Z,11Z,14Z,17Z)) (SMP0652652)

Organism: Rattus norvegicus
Category: Metabolite Pathway / Metabolic
Propagated by homology from S

Description
Cardiolipin (CL) is an important component of the inner mitochondrial membrane where it constitutes about 20% of the total lipid composition. It is essential for the optimal function of numerous enzymes that are involved in mitochondrial energy metabolism (Wikipedia). Cardiolipin biosynthesis occurs mainly in the mitochondria, but there also exists an alternative synthesis route for CDP-diacylglycerol that takes place in the endoplasmic reticulum. This second route may supplement this pathway. All membrane-localized enzymes are coloured dark green in the image. First, dihydroxyacetone phosphate (or glycerone phosphate) from glycolysis is used by the cytosolic enzyme glycerol-3-phosphate dehydrogenase [NAD(+)] to synthesize sn-glycerol 3-phosphate. Second, the mitochondrial outer membrane enzyme glycerol-3-phosphate acyltransferase esterifies an acyl-group to the sn-1 position of sn-glycerol 3-phosphate to form 1-acyl-sn-glycerol 3-phosphate (lysophosphatidic acid or LPA). Third, the enzyme 1-acyl-sn-glycerol-3-phosphate acyltransferase converts LPA into phosphatidic acid (PA or 1,2-diacyl-sn-glycerol 3-phosphate) by esterifying an acyl-group to the sn-2 position of the glycerol backbone. PA is then transferred to the inner mitochondrial membrane to continue cardiolipin synthesis. Fourth, magnesium-dependent phosphatidate cytidylyltransferase catalyzes the conversion of PA into CDP-diacylglycerol. Fifth, CDP-diacylglycerol--glycerol-3-phosphate 3-phosphatidyltransferase synthesizes phosphatidylglycerophosphate (PGP). Sixth, phosphatidylglycerophosphatase and protein-tyrosine phosphatase dephosphorylates PGP to form phosphatidylglycerol (PG). Last, cardiolipin synthase catalyzes the synthesis of cardiolipin by transferring a phosphatidyl group from a second CDP-diacylglycerol to PG. It requires a divalent metal cation cofactor.

References
PMID 15057822, PMID 22673903, PMID 15489334, PMID 15632090